A KEGG organism pathway
Organism: Streptococcus iners (Prokaryotes > Bacteria > Bacilli > Streptococcus)
Genes are placed on KEGG's reference pathway by orthology. The organism may not use every step.
Only part of this genome's gene assignments is listed here.

## Reaction sequence 1 (genes listed for only part of it)
Step 1: Pyruvate => (S)-2-Acetolactate. (S)-2-Acetolactate + CO2 <=> 2 Pyruvate (R00226, EC 2.2.1.6). Catalysed by acetolactate synthase I/II/III large subunit: PW252_09665; acetolactate synthase I/III small subunit: ilvN (PW252_09660).
Step 2: (S)-2-Acetolactate <=> 3-Hydroxy-3-methyl-2-oxobutanoic acid (R05071, EC 1.1.1.86). Catalysed by ketol-acid reductoisomerase: ilvC (PW252_09655).
Step 3: 3-Hydroxy-3-methyl-2-oxobutanoic acid => (R)-2,3-Dihydroxy-3-methylbutanoate. (R)-2,3-Dihydroxy-3-methylbutanoate + NADP+ <=> 3-Hydroxy-3-methyl-2-oxobutanoic acid + NADPH + H+ (R04440, EC 1.1.1.86). Catalysed by ketol-acid reductoisomerase: ilvC.
* Alternative to steps 2-3: (S)-2-Acetolactate => (R)-2,3-Dihydroxy-3-methylbutanoate. (R)-2,3-Dihydroxy-3-methylbutanoate + NADP+ <=> (S)-2-Acetolactate + NADPH + H+ (R04439, EC 1.1.1.86). Catalysed by ketol-acid reductoisomerase: ilvC.
Step 4: (R)-2,3-Dihydroxy-3-methylbutanoate => 3-Methyl-2-oxobutanoic acid. (R)-2,3-Dihydroxy-3-methylbutanoate <=> 3-Methyl-2-oxobutanoic acid + H2O (R04441, EC 4.2.1.9). Catalysed by dihydroxy-acid dehydratase: ilvD (PW252_09685).
Step 5: 3-Methyl-2-oxobutanoic acid <=> L-Valine. Reaction R01214.
Step 6: New starting compound: 2-Oxobutanoate => (S)-2-Aceto-2-hydroxybutanoate. Pyruvate + 2-Oxobutanoate <=> (S)-2-Aceto-2-hydroxybutanoate + CO2 (R08648, EC 2.2.1.6). Catalysed by acetolactate synthase I/II/III large subunit: PW252_09665; acetolactate synthase I/III small subunit: ilvN.
Step 7: (S)-2-Aceto-2-hydroxybutanoate <=> (R)-3-Hydroxy-3-methyl-2-oxopentanoate (R05069, EC 1.1.1.86). Catalysed by ketol-acid reductoisomerase: ilvC.
Step 8: (R)-3-Hydroxy-3-methyl-2-oxopentanoate => (R)-2,3-Dihydroxy-3-methylpentanoate. (R)-2,3-Dihydroxy-3-methylpentanoate + NADP+ <=> (R)-3-Hydroxy-3-methyl-2-oxopentanoate + NADPH + H+ (R05068, EC 1.1.1.86). Catalysed by ketol-acid reductoisomerase: ilvC.
Step 9: (R)-2,3-Dihydroxy-3-methylpentanoate => (S)-3-Methyl-2-oxopentanoic acid. (R)-2,3-Dihydroxy-3-methylpentanoate <=> (S)-3-Methyl-2-oxopentanoic acid + H2O (R05070, EC 4.2.1.9). Catalysed by dihydroxy-acid dehydratase: ilvD.
Step 10: (S)-3-Methyl-2-oxopentanoic acid <=> L-Isoleucine. Reaction R02199.

## Reaction sequence 2 (genes listed for only part of it)
Step 1: Glycerone phosphate <=> D-Glyceraldehyde 3-phosphate. D-Glyceraldehyde 3-phosphate <=> Glycerone phosphate (R01015, EC 5.3.1.1). Catalysed by triosephosphate isomerase (TIM): tpiA (PW252_08515).
Step 2: D-Glyceraldehyde 3-phosphate <=> 3-Phospho-D-glyceroyl phosphate. D-Glyceraldehyde 3-phosphate + Orthophosphate + NAD+ <=> 3-Phospho-D-glyceroyl phosphate + NADH + H+ (R01061, EC 1.2.1.12). Catalysed by glyceraldehyde 3-phosphate dehydrogenase (phosphorylating): gap (PW252_00805).
Step 3: 3-Phospho-D-glyceroyl phosphate <=> 3-Phospho-D-glycerate. Reaction R01512.
Step 4: 3-Phospho-D-glycerate <=> 2-Phospho-D-glycerate. Reaction R01518.
Step 5: 2-Phospho-D-glycerate <=> Phosphoenolpyruvate. 2-Phospho-D-glycerate <=> Phosphoenolpyruvate + H2O (R00658, EC 4.2.1.11). Catalysed by enolase 1/2/3: eno (PW252_08065).
Step 6: Phosphoenolpyruvate => Pyruvate. ATP + Pyruvate <=> ADP + Phosphoenolpyruvate (R00200, EC 2.7.1.40). Catalysed by pyruvate kinase: pyk (PW252_07060).

## Reaction sequence 3
Step 1: L-Serine => O-Acetyl-L-serine. L-Serine + Acetyl-CoA <=> O-Acetyl-L-serine + CoA (R00586, EC 2.3.1.30). Catalysed by serine O-acetyltransferase: cysE (PW252_01410).
Step 2: O-Acetyl-L-serine + Hydrogen sulfide => L-Cysteine. O-Acetyl-L-serine + Hydrogen sulfide <=> L-Cysteine + Acetate (R00897, EC 2.5.1.47). Catalysed by cysteine synthase: cysK (PW252_02155).

## Reaction sequence 4 (genes listed for only part of it)
Step 1: L-Glutamate => L-Glutamyl 5-phosphate. ATP + L-Glutamate <=> ADP + L-Glutamyl 5-phosphate (R00239, EC 2.7.2.11). Catalysed by glutamate 5-kinase: proB (PW252_03550).
Step 2: L-Glutamyl 5-phosphate => L-Glutamate 5-semialdehyde. Reaction R03313.
Step 3: L-Glutamate 5-semialdehyde => (S)-1-Pyrroline-5-carboxylate. L-Glutamate 5-semialdehyde <=> (S)-1-Pyrroline-5-carboxylate + H2O (R03314). Non-enzymatic.
Step 4: (S)-1-Pyrroline-5-carboxylate => L-Proline. L-Proline + NADP+ <=> (S)-1-Pyrroline-5-carboxylate + NADPH + H+ (R01251, EC 1.5.1.2). Catalysed by pyrroline-5-carboxylate reductase: proC (PW252_03560).

## Reaction sequence 5 (genes listed for only part of it)
Step 1: L-Aspartate => 4-Phospho-L-aspartate. Reaction R00480.
Step 2: 4-Phospho-L-aspartate => L-Aspartate 4-semialdehyde. Reaction R02291.
Step 3: L-Aspartate 4-semialdehyde => (2S,4S)-4-Hydroxy-2,3,4,5-tetrahydrodipicolinate. L-Aspartate 4-semialdehyde + Pyruvate <=> (2S,4S)-4-Hydroxy-2,3,4,5-tetrahydrodipicolinate + H2O (R10147, EC 4.3.3.7). Catalysed by 4-hydroxy-tetrahydrodipicolinate synthase: dapA (PW252_04680).
Step 4: (2S,4S)-4-Hydroxy-2,3,4,5-tetrahydrodipicolinate => 2,3,4,5-Tetrahydrodipicolinate. 2,3,4,5-Tetrahydrodipicolinate + NAD+ + H2O <=> (2S,4S)-4-Hydroxy-2,3,4,5-tetrahydrodipicolinate + NADH + H+ (R04198, EC 1.17.1.8). Catalysed by 4-hydroxy-tetrahydrodipicolinate reductase: dapB (PW252_05760). Alternatively: 2,3,4,5-Tetrahydrodipicolinate + NADP+ + H2O <=> (2S,4S)-4-Hydroxy-2,3,4,5-tetrahydrodipicolinate + NADPH + H+ (R04199, EC 1.17.1.8). Catalysed by 4-hydroxy-tetrahydrodipicolinate reductase: dapB.
Step 5: 2,3,4,5-Tetrahydrodipicolinate => L-2-Amino-6-oxoheptanedioate. L-2-Amino-6-oxoheptanedioate <=> 2,3,4,5-Tetrahydrodipicolinate + H2O (R04336). Non-enzymatic.
Step 6: L-2-Amino-6-oxoheptanedioate => meso-2,6-Diaminoheptanedioate. Reaction R02755.
Step 7: meso-2,6-Diaminoheptanedioate => L-Lysine. meso-2,6-Diaminoheptanedioate <=> L-Lysine + CO2 (R00451, EC 4.1.1.20). Catalysed by diaminopimelate decarboxylase: PW252_08935.

## Reaction sequence 6 (genes listed for only part of it)
Step 1: D-Fructose 6-phosphate + D-Glyceraldehyde 3-phosphate <=> D-Erythrose 4-phosphate + D-Xylulose 5-phosphate (R01067, EC 2.2.1.1). Catalysed by transketolase: tkt (PW252_10475).
Step 2: D-Erythrose 4-phosphate + D-Fructose 6-phosphate <=> Sedoheptulose 7-phosphate + D-Glyceraldehyde 3-phosphate. Reaction R08575.
Step 3: Sedoheptulose 7-phosphate + D-Glyceraldehyde 3-phosphate <=> D-Ribose 5-phosphate + D-Xylulose 5-phosphate (R01641, EC 2.2.1.1). Catalysed by transketolase: tkt.
Step 4: D-Xylulose 5-phosphate <=> D-Ribulose 5-phosphate. D-Ribulose 5-phosphate <=> D-Xylulose 5-phosphate (R01529, EC 5.1.3.1). Catalysed by ribulose-phosphate 3-epimerase: rpe (PW252_10190).
Step 5: D-Ribulose 5-phosphate <=> D-Ribose 5-phosphate. D-Ribose 5-phosphate <=> D-Ribulose 5-phosphate (R01056, EC 5.3.1.6). Catalysed by ribose 5-phosphate isomerase A: rpiA (PW252_07230).

## Reaction sequence 7 (genes listed for only part of it)
Step 1: Pyruvate => (R)-2-Methylmalate. Reaction R07399.
Step 2: (R)-2-Methylmalate => 2-Methylmaleate. (R)-2-Methylmalate <=> 2-Methylmaleate + H2O (R03896, EC 4.2.1.35). Catalysed by 3-isopropylmalate/(R)-2-methylmalate dehydratase large subunit: leuC (PW252_01290); 3-isopropylmalate/(R)-2-methylmalate dehydratase small subunit: leuD (PW252_01295).
Step 3: 2-Methylmaleate => D-erythro-3-Methylmalate. 2-Methylmaleate + H2O <=> D-erythro-3-Methylmalate (R03898, EC 4.2.1.35). Catalysed by 3-isopropylmalate/(R)-2-methylmalate dehydratase large subunit: leuC; 3-isopropylmalate/(R)-2-methylmalate dehydratase small subunit: leuD.
Step 4: D-erythro-3-Methylmalate => 2-Oxobutanoate. 2-Oxobutanoate + CO2 + NADH + H+ <=> D-erythro-3-Methylmalate + NAD+ (R00994, EC 1.1.1.85). Catalysed by 3-isopropylmalate dehydrogenase: leuB (PW252_01285).

## Reaction sequence 8 (genes listed for only part of it)
Step 1: 3-Phospho-D-glycerate <=> 3-Phosphonooxypyruvate. Reaction R01513.
Step 2: 3-Phosphonooxypyruvate <=> O-Phospho-L-serine. O-Phospho-L-serine + 2-Oxoglutarate <=> 3-Phosphonooxypyruvate + L-Glutamate (R04173, EC 2.6.1.52). Catalysed by phosphoserine aminotransferase: serC (PW252_04150).
Step 3: O-Phospho-L-serine => L-Serine. O-Phospho-L-serine + H2O <=> L-Serine + Orthophosphate (R00582, EC 3.1.3.3). Catalysed by phosphoserine phosphatase: serB (PW252_08085).

## Further reactions
* 2,3,4,5-Tetrahydrodipicolinate => N-Succinyl-2-L-amino-6-oxoheptanedioate. Succinyl-CoA + 2,3,4,5-Tetrahydrodipicolinate + H2O <=> CoA + N-Succinyl-2-L-amino-6-oxoheptanedioate (R04365, EC 2.3.1.117). Catalysed by 2,3,4,5-tetrahydropyridine-2,6-dicarboxylate N-succinyltransferase: dapD (PW252_10440).
* L-Homoserine => O-Succinyl-L-homoserine. Succinyl-CoA + L-Homoserine <=> CoA + O-Succinyl-L-homoserine (R01777, EC 2.3.1.46). Catalysed by homoserine O-succinyltransferase/O-acetyltransferase: metA (PW252_04305).
* L-Homoserine => O-Phospho-L-homoserine. ATP + L-Homoserine <=> ADP + O-Phospho-L-homoserine (R01771, EC 2.7.1.39). Catalysed by homoserine kinase: thrB (PW252_05650).
* L-Homocysteine => L-Methionine. 5-Methyltetrahydropteroyltri-L-glutamate + L-Homocysteine <=> Tetrahydropteroyltri-L-glutamate + L-Methionine (R04405, EC 2.1.1.14). Catalysed by 5-methyltetrahydropteroyltriglutamate--homocysteine methyltransferase: metE (PW252_09200).
* 2-Dehydro-3-deoxy-D-arabino-heptonate 7-phosphate => 3-Dehydroquinate. 2-Dehydro-3-deoxy-D-arabino-heptonate 7-phosphate <=> 3-Dehydroquinate + Orthophosphate (R03083, EC 4.2.3.4). Catalysed by 3-dehydroquinate synthase: aroB (PW252_04530).
* 3-Dehydroquinate => 3-Dehydroshikimate. 3-Dehydroquinate <=> 3-Dehydroshikimate + H2O (R03084, EC 4.2.1.10). Catalysed by 3-dehydroquinate dehydratase I: aroD (PW252_04480).
* Shikimate 3-phosphate => 5-O-(1-Carboxyvinyl)-3-phosphoshikimate. Phosphoenolpyruvate + Shikimate 3-phosphate <=> Orthophosphate + 5-O-(1-Carboxyvinyl)-3-phosphoshikimate (R03460, EC 2.5.1.19). Catalysed by 3-phosphoshikimate 1-carboxyvinyltransferase: aroA (PW252_04550).
* 5-O-(1-Carboxyvinyl)-3-phosphoshikimate => Chorismate. 5-O-(1-Carboxyvinyl)-3-phosphoshikimate <=> Chorismate + Orthophosphate (R01714, EC 4.2.3.5). Catalysed by chorismate synthase: aroC (PW252_04485).
* L-Threonine => 2-Oxobutanoate. L-Threonine <=> 2-Oxobutanoate + Ammonia (R00996, EC 4.3.1.19). Catalysed by threonine dehydratase: ilvA (PW252_09650).
* L-Methionine => S-Adenosyl-L-methionine. Orthophosphate + Diphosphate + S-Adenosyl-L-methionine <=> ATP + L-Methionine + H2O (R00177, EC 2.5.1.6). Catalysed by S-adenosylmethionine synthetase: metK (PW252_03275).
* Carbamoyl phosphate + L-Ornithine => L-Citrulline. Carbamoyl phosphate + L-Ornithine <=> Orthophosphate + L-Citrulline (R01398, EC 2.1.3.3). Catalysed by ornithine carbamoyltransferase: argF (PW252_03760).
* O-Phospho-L-homoserine => L-Threonine. O-Phospho-L-homoserine + H2O <=> L-Threonine + Orthophosphate (R01466, EC 4.2.3.1). Catalysed by threonine synthase: thrC (PW252_09850).
* D-Fructose 6-phosphate <=> D-Fructose 1,6-bisphosphate. ATP + D-Fructose 6-phosphate <=> ADP + D-Fructose 1,6-bisphosphate (R00756, EC 2.7.1.11). Catalysed by 6-phosphofructokinase 1: pfkA (PW252_07065).
* Prephenate => Phenylpyruvate. Prephenate <=> Phenylpyruvate + H2O + CO2 (R01373, EC 4.2.1.51). Catalysed by prephenate dehydratase: pheA (PW252_04560).
* L-Arogenate => L-Phenylalanine. L-Arogenate <=> L-Phenylalanine + H2O + CO2 (R00691, EC 4.2.1.51). Catalysed by prephenate dehydratase: pheA.
* 3-Methyl-2-oxobutanoic acid => alpha-Isopropylmalate. alpha-Isopropylmalate + CoA <=> Acetyl-CoA + 3-Methyl-2-oxobutanoic acid + H2O (R01213, EC 2.3.3.13). Catalysed by 2-isopropylmalate synthase: PW252_01280.
* alpha-Isopropylmalate => (2R,3S)-3-Isopropylmalate. (2R,3S)-3-Isopropylmalate <=> alpha-Isopropylmalate (R10170, EC 4.2.1.33). Catalysed by 3-isopropylmalate/(R)-2-methylmalate dehydratase large subunit: leuC; 3-isopropylmalate/(R)-2-methylmalate dehydratase small subunit: leuD.
* (2R,3S)-3-Isopropylmalate => 4-Methyl-2-oxopentanoate. (2R,3S)-3-Isopropylmalate + NAD+ <=> 4-Methyl-2-oxopentanoate + CO2 + NADH + H+ (R10052, EC 1.1.1.85). Catalysed by 3-isopropylmalate dehydrogenase: leuB.
* L-Aspartate => L-Asparagine. ATP + L-Aspartate + Ammonia <=> AMP + Diphosphate + L-Asparagine (R00483, EC 6.3.1.1). Catalysed by aspartate--ammonia ligase: asnA (PW252_02685).
* L-Glutamate => L-Glutamine. ATP + L-Glutamate + Ammonia <=> ADP + Orthophosphate + L-Glutamine (R00253, EC 6.3.1.2). Catalysed by glutamine synthetase: glnA (PW252_00850).
* L-Serine => Pyruvate. L-Serine <=> Pyruvate + Ammonia (R00220, EC 4.3.1.19). Catalysed by threonine dehydratase: ilvA.
* (S)-1-Pyrroline-5-carboxylate => L-Proline. L-Proline + NAD+ <=> (S)-1-Pyrroline-5-carboxylate + NADH + H+ (R01248, EC 1.5.1.2). Catalysed by pyrroline-5-carboxylate reductase: proC.
* O-Phospho-L-serine => L-Cysteine. O-Phospho-L-serine + Hydrogen sulfide <=> L-Cysteine + Orthophosphate (R07274, EC 2.5.1.47). Catalysed by cysteine synthase: cysK.

The pathway described above: Biosynthesis of amino acids - Streptococcus iners
KEGG pathway sins01230
Class: Pathway map

This map presents a modular architecture of the biosynthesis pathways of twenty amino acids, which may be viewed as consisting of the core part and its extensions. The core part is the KEGG module for conversion of three-carbon compounds from glyceraldehyde-3P to pyruvate, together with the pathways around serine and glycine. This KEGG module is the most conserved one in the KEGG MODULE database and is found in almost all the completely sequenced genomes. The extensions are the pathways containing the reaction modules RM001, RM033, RM032, and RM002 for biosynthesis of branched-chain amino acids (left) and basic amino acids (bottom), and the pathways for biosynthesis of histidine and aromatic amino acids (top right). It is interesting to note that the so-called essential amino acids that cannot be synthesized in human and other organisms generally appear in these extensions. Furthermore, the bottom extension of basic amino acids appears to be most divergent containing multiple pathways for lysine biosynthesis and multiple gene sets for arginine biosynthesis.

## Modules complete in this genome
* Valine/isoleucine biosynthesis, pyruvate => valine / 2-oxobutanoate => isoleucine (M00019)
* Cysteine biosynthesis, serine => cysteine (M00021)
* Glycolysis, core module involving three-carbon compounds (M00002)
* Proline biosynthesis, glutamate => proline (M00015)
* Isoleucine biosynthesis, threonine => 2-oxobutanoate => isoleucine (M00570)
* Leucine biosynthesis, 2-oxoisovalerate => 2-oxoisocaproate (M00432)
